One subsystem of SRR9274708.asm1 (Gibbons-Lab/2021_microbiome_course_data), a genome-scale metabolic model of an organism or community that the file does not name: 7 reactions and 12 genes.
The model file names no subsystems; reactions are grouped by the subsystem or pathway that their identifiers have in BiGG, VMH, KEGG or MetaCyc, so a group may be only a fragment of its pathway.

1. UDP N acetylglucosamine diphosphorylase, EC 2.7.7.23
   N-Acetyl-D-glucosamine 1-phosphate + H+ + UTP <=> Diphosphate + UDP-N-acetyl-D-galactosamine  (cytosol)
   Genes: k141_8_10

2. Glutamine synthetase, EC 6.3.1.2
   ATP + L-Glutamate + Ammonium => ADP + L-Glutamine + H+ + Phosphate  (cytosol)
   Genes: k141_4_11 or k141_58_100

3. Glutaminase, EC 1.4.1.13, 1.4.7.1, 3.5.1.2, 3.5.1.38, 4.3.3.6, 6.3.4.2, 6.3.5.2, 6.3.5.4, 6.3.5.5
   L-Glutamine + H2O => L-Glutamate + Ammonium  (cytosol)
   Genes: k141_23_34 or k141_23_35 or k141_53_12 or k141_58_32 or k141_64_2

4. Glutamate dehydrogenase  NAD, EC 1.4.1.2, 1.4.1.3, 1.4.1.4
   L-Glutamate + H2O + Nicotinamide adenine dinucleotide <=> 2-Oxoglutarate + H+ + Nicotinamide adenine dinucleotide - reduced + Ammonium  (cytosol)
   Genes: k141_59_81

5. Glutamate dehydrogenase (NADP), EC 1.4.1.13, 1.4.1.3, 1.4.1.4
   L-Glutamate + H2O + Nicotinamide adenine dinucleotide phosphate <=> 2-Oxoglutarate + H+ + Nicotinamide adenine dinucleotide phosphate - reduced + Ammonium  (cytosol)
   Genes: k141_59_81 or (k141_53_11 and k141_5_73)

6. Glutamate synthase  NADH2, EC 1.4.1.14
   2-Oxoglutarate + L-Glutamine + H+ + Nicotinamide adenine dinucleotide - reduced => 2 L-Glutamate + Nicotinamide adenine dinucleotide  (cytosol)
   Genes: k141_34_5 or k141_53_11 or k141_53_12 or (k141_53_11 and k141_53_12)

7. Glutamate synthase (NADPH), EC 1.4.1.13
   2-Oxoglutarate + L-Glutamine + H+ + Nicotinamide adenine dinucleotide phosphate - reduced => 2 L-Glutamate + Nicotinamide adenine dinucleotide phosphate  (cytosol)
   Genes: k141_34_5 or k141_53_11 or k141_53_12 or (k141_53_11 and k141_53_12) or (k141_53_11 and k141_5_73)

Genes: k141_4_11, k141_58_100, k141_59_81, k141_53_11, k141_5_73, k141_23_34, k141_23_35, k141_53_12, k141_58_32, k141_64_2, k141_34_5, k141_8_10

Subsystem: Glutamate metabolism